One subsystem of 1496.6009.PATRIC.KEGGprot.bhi (csbl/cdifficile_diet_interactions), a genome-scale metabolic model of an organism or community that the file does not name: 5 reactions and 15 genes.
The model file names no subsystems; reactions are grouped by the subsystem or pathway that their identifiers have in BiGG, VMH, KEGG or MetaCyc, so a group may be only a fragment of its pathway.
The model names genes by KEGG entries, such as pih:UB51_09680. These are probably homologs, not this organism's own genes.

1. rxn07486, EC 2.7.1.69
   L-Ascorbate + Protein N-pros-phosphohistidine ⇌ L-Ascorbate 6-phosphate + Protein histidine  (cytosol)
   Genes: pih:UB51_09680 or dpm:FNV33_02195 or cdf:CD630_36290 or pdc:CDIF630_02804 or cdf:CD630_36300 or crn:CAR_c15250 or jpo:G7058_03720 or sga:GALLO_2114 or cdf:CD630_25550 or stb:SGPB_1907 or bcir:C2I06_15950

2. 5-Dehydro-4-deoxy-D-glucarate tartronate-semialdehyde-lyase, EC 4.1.2.20
   5-Dehydro-4-deoxy-D-glucarate ⇌ Pyruvate + Tartronate semialdehyde  (cytosol)
   Genes: cdc:CD196_1881

3. rxn02346, EC 4.1.2.20
   Pyruvate + Tartronate semialdehyde ⇌ 2-Dehydro-3-deoxy-D-glucarate  (cytosol)
   Genes: cdc:CD196_1881

4. D-Glucuronolactone:NAD+ oxidoreductase, EC 1.2.1.3
   Glucurone + 2 H2O + NAD ⇌ D-Glucarate + NADH + 3 H+  (cytosol)
   Genes: cdf:CD630_22060

5. L-Galactose:Nad+ 1-Oxidoreductase, EC 1.1.1.122, 1.1.1.316
   L-Galactose + NAD ⇌ L-Galactono-1,4-lactone + NADH + H+  (cytosol)
   Genes: rxy:Rxyl_3006 or pbk:Back11_08380

Genes: pih:UB51_09680, dpm:FNV33_02195, cdf:CD630_36290, pdc:CDIF630_02804, cdf:CD630_36300, crn:CAR_c15250, jpo:G7058_03720, sga:GALLO_2114, cdf:CD630_25550, stb:SGPB_1907, bcir:C2I06_15950, cdc:CD196_1881, cdf:CD630_22060, rxy:Rxyl_3006, pbk:Back11_08380

Subsystem: Ascorbate and aldarate metabolism